Glutathione Metabolism (SMP0451315)

Organism: Fusobacterium nucleatum subsp. animalis 3_1_33
Category: Metabolite Pathway / Metabolic
Propagated by homology from SMP0000853

Summary
The biosynthesis of glutathione starts with the introduction of L-glutamic acid through either a glutamate:sodium symporter, glutamate / aspartate : H+ symporter GltP or a glutamate / aspartate ABC transporter. Once in the cytoplasm, L-glutamice acid reacts with L-cysteine through an ATP glutamate-cysteine ligase resulting in gamma-glutamylcysteine. This compound reacts which Glycine through an ATP driven glutathione synthetase thus catabolizing Glutathione. This compound is metabolized through a spontaneous reaction with an oxidized glutaredoxin resulting in a reduced glutaredoxin and an oxidized glutathione. This compound is reduced by a NADPH glutathione reductase resulting in a glutathione. Glutathione can then be degraded into various different glutathione containing compounds by reacting with a napthalene or Bromobenzene-2,3-oxide through a glutathione S-transferase.